Transport reactions in Homo sapiens (part 1 of 21)
Subsystem of blankName (saracardoso/Metabolic_Models), a genome-scale metabolic model of Homo sapiens. It holds 4034 reactions and 586 genes.

reaction | equation | compartment | EC | gene rule | PMID
MAR07294 | glucosyl-(alpha-D-mannosyl)6-beta-D-mannosyl-diacetylchitobiosyl-L-asparagine (protein) [endoplasmic reticulum] -> glucosyl-(alpha-D-mannosyl)6-beta-D-mannosyl-diacetylchitobiosyl-L-asparagine (protein) [Golgi apparatus] | several | - | - | -
MAR07295 | (alpha-D-Glucosyl)3-(alpha-D-mannosyl)8-beta-D-mannosyl-diacetylchitobiosyl-L-asparagine (protein) [endoplasmic reticulum] -> (alpha-D-Glucosyl)3-(alpha-D-mannosyl)8-beta-D-mannosyl-diacetylchitobiosyl-L-asparagine (protein) [Golgi apparatus] | several | - | - | - Closed in the default model.
MAR07296 | (alpha-D-Glucosyl)2-(alpha-D-mannosyl)8-beta-D-mannosyl-diacetylchitobiosyl-L-asparagine (protein) [endoplasmic reticulum] -> (alpha-D-Glucosyl)2-(alpha-D-mannosyl)8-beta-D-mannosyl-diacetylchitobiosyl-L-asparagine (protein) [Golgi apparatus] | several | - | - | - Closed in the default model.
MAR07297 | (alpha-D-Glucosyl)-(alpha-D-mannosyl)8-beta-D-mannosyl-diacetylchitobiosyl-L-asparagine (protein) [endoplasmic reticulum] -> (alpha-D-Glucosyl)-(alpha-D-mannosyl)8-beta-D-mannosyl-diacetylchitobiosyl-L-asparagine (protein) [Golgi apparatus] | several | - | - | - Closed in the default model.
MAR07298 | glucosyl-(alpha-D-mannosyl)7-beta-D-mannosyl-diacetylchitobiosyl-L-asparagine, isoform B (protein) [endoplasmic reticulum] -> glucosyl-(alpha-D-mannosyl)7-beta-D-mannosyl-diacetylchitobiosyl-L-asparagine, isoform B (protein) [Golgi apparatus] | several | - | - | -
MAR07299 | glucosyl-(alpha-D-mannosyl)7-beta-D-mannosyl-diacetylchitobiosyl-L-asparagine, isoform C (protein) [endoplasmic reticulum] -> glucosyl-(alpha-D-mannosyl)7-beta-D-mannosyl-diacetylchitobiosyl-L-asparagine, isoform C (protein) [Golgi apparatus] | several | - | - | - Closed in the default model.
MAR07300 | (alpha-D-mannosyl)7-beta-D-mannosyl-diacetylchitobiosyl-L-asparagine, isoform B (protein) [endoplasmic reticulum] -> (alpha-D-mannosyl)7-beta-D-mannosyl-diacetylchitobiosyl-L-asparagine, isoform B (protein) [Golgi apparatus] | several | - | - | -
MAR02514 | (4Z,7Z,10Z,13Z,16Z,19Z)-docosahexaenoyl-CoA [cytosol] <-> (4Z,7Z,10Z,13Z,16Z,19Z)-docosahexaenoyl-CoA [peroxisome] | several | - | - | -
MAR02412 | (4Z,7Z,10Z,13Z,16Z)-docosapentaenoyl-CoA [cytosol] <-> (4Z,7Z,10Z,13Z,16Z)-docosapentaenoyl-CoA [peroxisome] | several | - | - | -
MAR03106 | acetyl-CoA [cytosol] <-> acetyl-CoA [peroxisome] | several | - | - | -
MAR03481 | phytanoyl-CoA [cytosol] <-> phytanoyl-CoA [peroxisome] | several | - | SCP2 | -
MAR03517 | 4(R),8-dimethyl-nonanoyl-CoA [cytosol] <-> 4(R),8-dimethyl-nonanoyl-CoA [peroxisome] | several | - | - | -
MAR01619 | 3alpha,7alpha,12alpha-trihydroxy-5beta-cholestanate [cytosol] <-> 3alpha,7alpha,12alpha-trihydroxy-5beta-cholestanate [endoplasmic reticulum] | several | 6.2.1.7 | SLC27A5 or SLC27A2 | 12543708
MAR01620 | 3alpha,7alpha,12alpha-trihydroxy-5beta-cholestanate [cytosol] <-> 3alpha,7alpha,12alpha-trihydroxy-5beta-cholestanate [mitochondria] | several | 6.2.1.7 | SLC27A5 or SLC27A2 | 12543708
MAR01779: Lipid, Flip-Flop Intracellular Transport | 3alpha,7alpha,12alpha-trihydroxy-5beta-cholestanate [mitochondria] -> 3alpha,7alpha,12alpha-trihydroxy-5beta-cholestanate [peroxisome] | several | 2.3.1.21 | - | 12840657 Closed in the default model.
MAR01622 | 3alpha,7alpha,12alpha-trihydroxy-5beta-cholestanate [cytosol] + ATP [cytosol] + H2O [cytosol] -> 3alpha,7alpha,12alpha-trihydroxy-5beta-cholestanate [peroxisome] + ADP [cytosol] + H+ [cytosol] + Pi [cytosol] | several | - | ABCD3 | 17173541
MAR01623 | 3alpha,7alpha,12alpha-trihydroxy-5beta-cholestanate [cytosol] -> 3alpha,7alpha,12alpha-trihydroxy-5beta-cholestanate [peroxisome] | several | - | - | - Closed in the default model.
MAR01629 | 25(R)THCA-CoA [cytosol] <-> 25(R)THCA-CoA [peroxisome] | several | 1.14.13.95 | CYP8B1 | 12543708
MAR01630 | 25(R)THCA-CoA [cytosol] <-> 25(R)THCA-CoA [mitochondria] | several | 1.14.13.95 | CYP8B1 | 12543708
MAR01631 | 25(R)THCA-CoA [cytosol] <-> 25(R)THCA-CoA [endoplasmic reticulum] | several | 1.14.13.95 | CYP8B1 | 12543708
MAR02285: Postulated Transport Reaction | 25(R)THCA-CoA [endoplasmic reticulum] + ATP [endoplasmic reticulum] + H2O [endoplasmic reticulum] -> 25(R)THCA-CoA [peroxisome] + ADP [endoplasmic reticulum] + H+ [endoplasmic reticulum] + Pi [endoplasmic reticulum] | several | - | - | 12543708, 17034878 Closed in the default model.
MAR01665 | cholate [peroxisome] -> cholate [cytosol] | several | 6.2.1.7 | SLC27A5 or SLC27A2 | 12543708
MAR01850 | cholate [cytosol] -> cholate [endoplasmic reticulum] | several | - | - | 15975683 Closed in the default model.
MAR08658 | ATP [cytosol] + cholate [cytosol] + H2O [cytosol] -> ADP [cytosol] + cholate [extracellular] + H+ [cytosol] + Pi [cytosol] | several | - | ABCB11 or ABCC3 | -
MAR08659 | cholate [extracellular] + HCO3- [cytosol] -> cholate [cytosol] + HCO3- [extracellular] | several | - | SLCO1A2 or SLCO1B3 or SLCO1B1 | - Closed in the default model.
MAR06060 | GSH [cytosol] + HCO3- [cytosol] + lithocholate [extracellular] <-> GSH [extracellular] + HCO3- [extracellular] + lithocholate [cytosol] | several | - | SLCO1A2 and SLCO1B3 | 11076394, 11076396, 14579113
MAR06061 | GSH [cytosol] + HCO3- [cytosol] + taurolithocholate [extracellular] <-> GSH [extracellular] + HCO3- [extracellular] + taurolithocholate [cytosol] | several | - | SLCO1A2 and SLCO1B3 | 11076394, 11076396, 14579113
MAR06066 | GSH [cytosol] + HCO3- [cytosol] + sulfoglycolithocholate [extracellular] <-> GSH [extracellular] + HCO3- [extracellular] + sulfoglycolithocholate [cytosol] | several | - | SLCO1A2 and SLCO1B3 | 11076394, 11076396, 14579113
MAR06095 | bilirubin [extracellular] + GSH [cytosol] + HCO3- [cytosol] <-> bilirubin [cytosol] + GSH [extracellular] + HCO3- [extracellular] | several | - | SLCO1A2 and SLCO1B3 | 11076394, 11076396, 14579113
MAR04765 | bilirubin [cytosol] <-> bilirubin [endoplasmic reticulum] | several | - | - | 12883891, 12856180, 11023036, 1554704, 18021224, 4553030, 793184, 8725559, 8781017, 12739169
MAR05004 | bilirubin [cytosol] + Na+ [cytosol] -> bilirubin [endoplasmic reticulum] + Na+ [endoplasmic reticulum] | several | - | CP | 11023036, 1554704, 18021224, 4553030, 8725559 Closed in the default model.
MAR06100 | GSH [cytosol] + HCO3- [cytosol] + reverse triiodthyronine [extracellular] <-> GSH [extracellular] + HCO3- [extracellular] + reverse triiodthyronine [cytosol] | several | - | SLCO1A2 and SLCO1B3 | 11076394, 11076396, 14579113
MAR06218 | arachidonate [extracellular] + GSH [cytosol] + HCO3- [cytosol] <-> arachidonate [cytosol] + GSH [extracellular] + HCO3- [extracellular] | several | - | SLCO2A1 | 11076394, 11076396, 14579113
MAR00411 | arachidonate [cytosol] + ATP [cytosol] + H2O [cytosol] -> ADP [cytosol] + arachidonate [extracellular] + H+ [cytosol] + Pi [cytosol] | several | - | ABCA1 | 16858612
MAR00016 | 0.0001 (10Z)-heptadecenoic acid + 0.0023 (11Z,14Z)-eicosadienoic acid + 0.0003 (11Z,14Z,17Z)-eicosatrienoic acid + 0.0002 (13Z)-eicosenoic acid + 0.003 (13Z)-octadecenoic acid + 0.0001 (13Z,16Z)-docosadienoic acid + 0.0001 (4Z,7Z,10Z,13Z,16Z)-DPA + 0.0001 (6Z,9Z)-octadecadienoic acid + 0.0001 (6Z,9Z,12Z,15Z,18Z)-TPA + 0.0001 (6Z,9Z,12Z,15Z,18Z,21Z)-THA + 0.0001 (7Z)-octadecenoic acid + 0.0004 (7Z)-tetradecenoic acid + 0.0023 (9E)-tetradecenoic acid + 0.0001 (9Z,12Z,15Z,18Z)-TTA + 0.0001 (9Z,12Z,15Z,18Z,21Z)-TPA + 0.0001 10,13,16,19-docosatetraenoic acid + 0.0001 10,13,16-docosatriynoic acid + 0.0001 12,15,18,21-tetracosatetraenoic acid + 0.0001 13,16,19-docosatrienoic acid + 0.0045 7-palmitoleic acid + 0.0002 8,11-eicosadienoic acid + 0.001 9-eicosenoic acid + 0.0037 9-heptadecylenic acid + 0.0008 adrenic acid + 0.0051 arachidonate + 0.0002 behenic acid + 0.0001 cerotic acid + 0.0001 cis-cetoleic acid + 0.0002 cis-erucic acid + 0.0046 cis-gondoic acid + 0.0204 cis-vaccenic acid + 0.0012 DHA + 0.0021 dihomo-gamma-linolenate + 0.0009 DPA + 0.0009 eicosanoate + 0.0001 elaidate + 0.0009 EPA + 0.0005 gamma-linolenate + 0.0001 henicosanoic acid + 0.0061 lauric acid + 0.0001 lignocerate + 0.1573 linoleate + 0.0073 linolenate + 0.0001 margaric acid + 0.0001 mead acid + 0.035 myristic acid + 0.0001 nervonic acid + 0.0001 nonadecylic acid + 0.383 oleate + 0.0004 omega-3-arachidonic acid + 0.2478 palmitate + 0.0395 palmitolate + 0.0039 pentadecylic acid + 0.0001 physeteric acid + 0.0613 stearate + 0.0001 stearidonic acid + 0.0001 tricosanoic acid + 0.0001 tridecylic acid + 0.0001 ximenic acid -> NEFA blood pool out | extracellular | - | - | - Closed in the default model.
MAR00408 | arachidonate [extracellular] -> arachidonate [cytosol] | several | - | SLC27A6 or FABP3 or SLC27A1 or CD36 or SLC27A3 or FABP2 or FABP1 or FABP7 or FABP5 or SLC27A4 or FABP6 or FABP4 or FABP12 or FABP9 | 12883891, 12856180, 11023036, 1554704, 18021224, 4553030, 793184, 8725559, 8781017, 12739169 Closed in the default model.
MAR00984 | arachidonate [cytosol] <-> arachidonate [nucleus] | several | - | - | -
MAR00078: Intracellular Transport | arachidonate [cytosol] -> arachidonate [endoplasmic reticulum] | several | - | - | - Closed in the default model.
MAR02424: ATP-Binding Cassette (ABC) Tcdb:3.A.1.203.3 | arachidonate [cytosol] + ATP [cytosol] + H2O [cytosol] -> ADP [cytosol] + arachidonate [peroxisome] + H+ [cytosol] + Pi [cytosol] | several | - | ABCD1 | 18619829
MAR02427: Utilized Transport | arachidonate [cytosol] + L-carnitine [endoplasmic reticulum] -> arachidonate [endoplasmic reticulum] + L-carnitine [cytosol] | several | - | - | 17466261 Closed in the default model.
MAR08676 | L-carnitine [cytosol] -> L-carnitine [extracellular] | several | - | SLC22A4 or SLC22A5 | - Closed in the default model.
MAR08677 | L-carnitine [extracellular] + Na+ [extracellular] -> L-carnitine [cytosol] + Na+ [cytosol] | several | - | SLC22A16 or SLC22A15 or SLC22A5 | - Closed in the default model.
MAR00158 | butyryl-CoA [mitochondria] + L-carnitine [cytosol] -> butyryl-CoA [cytosol] + L-carnitine [mitochondria] | several | - | ELOVL5 or AGPAT4 or PNPLA3 or TAFAZZIN or LPCAT3 or LPGAT1 or MBOAT7 or ESCO1 or MBOAT2 or EGFR or OXSM or AGPAT3 or SLC33A1 or ELOVL6 or ESCO2 or LPCAT4 or HYAL3 or ELOVL2 | 14598172, 6361812, 8132483 Closed in the default model.
MAR00157 | butyryl-CoA [cytosol] -> butyryl-CoA [mitochondria] | several | - | - | - Closed in the default model.
MAR11304: Transport of Hexadecenoate (N-C16:1) via Carnitine Antiport, Mitochondrial | L-carnitine [mitochondria] + palmitolate [cytosol] <-> L-carnitine [cytosol] + palmitolate [mitochondria] | several | 2.7.1.91 | - | 22041191
MAR02590 | L-carnitine [cytosol] -> L-carnitine [mitochondria] | several | - | SLC25A20 or SLC22A5 | 10460205, 1296165, 16288981, 17466261, 2199597, 6219439, 6361812, 8353366
MAR03026 | L-carnitine [cytosol] <-> L-carnitine [peroxisome] | several | - | SLC22A5 | 10460205, 1296165, 16288981, 17466261, 2199597, 6219439, 6361812, 8353366
MAR02278: Facilitated Diffusion | L-carnitine [cytosol] + L-palmitoylcarnitine [peroxisome] <-> L-carnitine [peroxisome] + L-palmitoylcarnitine [cytosol] | several | - | - | 14598172, 1735445, 18406340, 1988962, 2351134, 2355017, 6361812, 7892212, 8132483
MAR04678: Esterification of Butyrylcoa to Butyrylcarnitine for Transport | butyryl-CoA + L-carnitine <-> CoA + O-butanoylcarnitine | peroxisome | - | CROT | 11356164, 15492013
MAR04674: Transport of Bytyrylcarnitine from Peroxisomes | O-butanoylcarnitine [peroxisome] <-> O-butanoylcarnitine [cytosol] | several | - | SLC25A20 | 11257506
MAR04677: Transport of Bytyrylcarnitine into Mitochondrial Matrix | O-butanoylcarnitine [cytosol] <-> O-butanoylcarnitine [mitochondria] | several | - | SLC25A20 | 11257506
MAR11257: Transport of Butyryl Carnitine | O-butanoylcarnitine [extracellular] <-> O-butanoylcarnitine [cytosol] | several | - | - | -
MAR04722: Esterification of Of Hexanoylcoa for Transport into Cytosol | hexanoyl-CoA + L-carnitine <-> CoA + Hexanoyl Carnitine | peroxisome | - | CROT | 15492013
MAR04726: Transport of Hexanoylcarnitine into Cytosol | Hexanoyl Carnitine [peroxisome] <-> Hexanoyl Carnitine [cytosol] | several | - | SLC25A20 | 11257506
MAR11261: Transport of Hexanoyl Carnitine | Hexanoyl Carnitine [extracellular] <-> Hexanoyl Carnitine [cytosol] | several | - | - | -
MAR09917: Transport of L-Palmitoylcarnitine | L-palmitoylcarnitine [cytosol] + Na+ [cytosol] -> Na+ [extracellular] + L-palmitoylcarnitine [extracellular] | several | - | SLC22A5 | -
MAR11276: Transport of L-Palmitoylcarnitine | L-palmitoylcarnitine [extracellular] -> L-palmitoylcarnitine [cytosol] | several | - | - | - Closed in the default model.
MAR02777 | L-carnitine [cytosol] <-> L-carnitine [endoplasmic reticulum] | several | - | SLC22A5 | 10460205, 1296165, 16288981, 17466261, 2199597, 6219439, 6361812, 8353366
MAR02429: Utilized Transport | L-carnitine [endoplasmic reticulum] + palmitate [cytosol] -> L-carnitine [cytosol] + palmitate [endoplasmic reticulum] | several | - | - | 17466261 Closed in the default model.
MAR00137: L-Carnitine Outward Transport (H+ Antiport) | H+ [extracellular] + L-carnitine [cytosol] -> H+ [cytosol] + L-carnitine [extracellular] | several | - | SLC22A4 | 12883891 Closed in the default model.
MAR09875: Carnitine Transport by Atb0 | chloride [extracellular] + L-carnitine [extracellular] + 2 Na+ [extracellular] -> chloride [cytosol] + L-carnitine [cytosol] + 2 Na+ [cytosol] | several | - | SLC6A14 | - Closed in the default model.
MAR05990 | chloride [cytosol] + K+ [cytosol] -> chloride [extracellular] + K+ [extracellular] | several | - | SLC12A7 or SLC12A4 or SLC12A5 or SLC12A6 | 12739168, 8663127
MAR04956 | 2 chloride [extracellular] + K+ [extracellular] + Na+ [extracellular] -> 2 chloride [cytosol] + K+ [cytosol] + Na+ [cytosol] | several | - | SLC12A2 or SLC12A1 | 12739168, 8640224
MAR01525: Bicarbonate Transport (HCl/ (Hcl/NaHCO3 Exchange) | chloride [cytosol] + H+ [cytosol] + HCO3- [extracellular] + Na+ [extracellular] -> chloride [extracellular] + H+ [extracellular] + HCO3- [cytosol] + Na+ [cytosol] | several | - | SLC4A8 or SLC4A10 | 14722772 Closed in the default model.
MAR05454 | chloride [extracellular] + 2 Na+ [extracellular] + taurine [extracellular] -> chloride [cytosol] + 2 Na+ [cytosol] + taurine [cytosol] | several | - | SLC6A6 | 12719981
MAR09873: Betaine Transport by Bgt | betaine [extracellular] + chloride [extracellular] + Na+ [extracellular] <-> betaine [cytosol] + chloride [cytosol] + Na+ [cytosol] | several | - | SLC6A12 | -
MAR08890 | betaine [cytosol] <-> betaine [mitochondria] | several | - | - | -
MAR09886: GABA Transport by Bgt | 4-aminobutyrate [extracellular] + chloride [extracellular] + Na+ [extracellular] <-> 4-aminobutyrate [cytosol] + chloride [cytosol] + Na+ [cytosol] | several | - | SLC6A12 | -
MAR07738 | 3 4-aminobutyrate [cytosol] + ATP [cytosol] + H2O [cytosol] -> 3 4-aminobutyrate [extracellular] + ADP [cytosol] + H+ [cytosol] + Pi [cytosol] | several | - | SLC32A1 | - Closed in the default model.
MAR04691 | 4-aminobutyrate [extracellular] + 2 Na+ [extracellular] -> 4-aminobutyrate [cytosol] + 2 Na+ [cytosol] | several | - | SLC6A13 or SLC6A12 or SLC6A11 or SLC6A1 | - Closed in the default model.
MAR04692 | 4-aminobutyrate [cytosol] <-> 4-aminobutyrate [mitochondria] | several | - | - | -
MAR01314: GABA Secretion via Secretory Vesicle (ATP Driven) | 4-aminobutyrate [cytosol] + ATP [cytosol] + H2O [cytosol] -> 4-aminobutyrate [extracellular] + ADP [cytosol] + H+ [cytosol] + Pi [cytosol] | several | - | SLC32A1 | 12750892, 15383652 Closed in the default model.
MAR08354 | 4-aminobutyrate [extracellular] + H+ [extracellular] -> 4-aminobutyrate [cytosol] + H+ [cytosol] | several | - | SLC36A1 | -
MAR09604 | 4-aminobutyrate [extracellular] + 2 chloride [extracellular] + 3 Na+ [extracellular] -> 4-aminobutyrate [cytosol] + 2 chloride [cytosol] + 3 Na+ [cytosol] | several | - | SLC6A12 | - Closed in the default model.
MAR11450: 2-Methylbutyrylglycine Transport, Extracellular | chloride [cytosol] + 3 Na+ [cytosol] + 2-methylbutyrylglycine [cytosol] -> chloride [extracellular] + 3 Na+ [extracellular] + 2-methylbutyrylglycine [extracellular] | several | - | SLC6A5 | 16899062, 2345678, 15817498, 12719981 Closed in the default model.
MAR05455 | chloride [extracellular] + glycine [extracellular] + 2 Na+ [extracellular] -> chloride [cytosol] + glycine [cytosol] + 2 Na+ [cytosol] | several | - | SLC6A9 or SLC6A14 | 12719981 Closed in the default model.
MAR11453: 3-Methyl-Crotonyl-Glycine Transport, Extracellular | chloride [cytosol] + 3 Na+ [cytosol] + 3-methylcrotonoylglycine [cytosol] -> chloride [extracellular] + 3 Na+ [extracellular] + 3-methylcrotonoylglycine [extracellular] | several | - | SLC6A5 | 20649585, 12719981 Closed in the default model.
MAR05457 | chloride [extracellular] + glycine [extracellular] + 3 Na+ [extracellular] -> chloride [cytosol] + glycine [cytosol] + 3 Na+ [cytosol] | several | - | SLC6A5 | - Closed in the default model.
MAR11456: Isovalerylglycine Transport, Extracellular | chloride [cytosol] + 3 Na+ [cytosol] + isovalerylglycine [cytosol] <-> chloride [extracellular] + 3 Na+ [extracellular] + isovalerylglycine [extracellular] | several | - | SLC6A5 | 20649585, 12719981
MAR06058 | chloride [extracellular] -> chloride [cytosol] | several | - | SLC26A7 or SLC26A9 | 12811560 Closed in the default model.
MAR13077: CLCFTRtm | chloride [cytosol] -> chloride [mitochondria] | several | - | - | - Closed in the default model.
MAR13027: Chloride Hydroxide Mitochondrial Transport | hydroxide [cytosol] + chloride [mitochondria] -> chloride [cytosol] + hydroxide [mitochondria] | several | - | - | - Closed in the default model.
MAR08747 | 2 hydroxide [mitochondria] + thiamin-PP [cytosol] -> 2 hydroxide [cytosol] + thiamin-PP [mitochondria] | several | - | - | - Closed in the default model.
MAR06533 | 2 chloride [extracellular] + hydroxide [cytosol] -> 2 chloride [cytosol] + hydroxide [extracellular] | several | - | SLC26A6 | -
MAR07682 | 5-formyl-THF [cytosol] + hydroxide [extracellular] <-> 5-formyl-THF [extracellular] + hydroxide [cytosol] | several | - | SLC19A1 | 9602167
MAR00050: 5-Formyltetrahydrofolate Transport via Anion Exchange | 5-formyl-THF [extracellular] + H2O [cytosol] <-> 5-formyl-THF [cytosol] + H2O [extracellular] | several | - | SLC19A1 | 11375437, 14770311
MAR07683 | 5-methyl-THF [cytosol] + hydroxide [extracellular] <-> 5-methyl-THF [extracellular] + hydroxide [cytosol] | several | - | SLC19A1 | 9602167
MAR00053: 5-Methyltetrahydrofolate Transport via Anion Exchange | 5-methyl-THF [extracellular] + H2O [cytosol] <-> 5-methyl-THF [cytosol] + H2O [extracellular] | several | - | SLC19A1 | 11375437, 14770311
MAR03916 | 5-methyl-THF [cytosol] -> 5-methyl-THF [extracellular] | several | - | FOLR1 or FOLR3 | - Closed in the default model.
MAR07684 | folate [cytosol] + hydroxide [extracellular] <-> folate [extracellular] + hydroxide [cytosol] | several | - | SLC19A1 | 9602167
MAR05007 | folate [extracellular] -> folate [cytosol] | several | - | FOLR1 or FOLR3 or FOLR2 | 14739191, 14977409, 14998787, 16109384, 16171773, 16750224 Closed in the default model.
MAR05006 | folate [cytosol] -> folate [mitochondria] | several | - | - | 14739191, 14977409, 14998787, 16109384, 16171773, 16750224
MAR01047: Folate Transport via Anion Antiport | folate [extracellular] + H2O [cytosol] <-> folate [cytosol] + H2O [extracellular] | several | 3.1.3.11 | SLC19A1 | 11375437, 14770311
MAR09882: Folate Transport by ABCa11 | ATP [cytosol] + folate [cytosol] + H2O [cytosol] -> ADP [cytosol] + folate [extracellular] + H+ [cytosol] + Pi [cytosol] | several | - | ABCB4 or ABCC2 or ABCC1 or ABCC5 or ABCG2 or ABCC11 or ABCC4 | - Closed in the default model.
MAR06893: Transport of Folate | folate [extracellular] + H+ [extracellular] -> folate [cytosol] + H+ [cytosol] | several | - | SLC46A1 | 19762432 Closed in the default model.
MAR09883: Folate Transport by Oat1 | AKG [cytosol] + folate [extracellular] + Na+ [extracellular] -> AKG [extracellular] + folate [cytosol] + Na+ [cytosol] | several | - | SLC22A6 | - Closed in the default model.
MAR04933 | AKG [extracellular] + Na+ [extracellular] -> AKG [cytosol] + Na+ [cytosol] | several | - | SLC25A19 | 11287335, 11327718
MAR06014 | AKG [cytosol] + pyruvate [extracellular] -> AKG [extracellular] + pyruvate [cytosol] | several | - | SLC16A8 or SLC16A6 or SLC16A7 or SLC16A3 or SLC16A1 or SLC16A4 or SLC16A5 | 12739169 Closed in the default model.
MAR05992 | AKG [extracellular] + 3 Na+ [extracellular] -> AKG [cytosol] + 3 Na+ [cytosol] | several | - | SLC13A3 | 12739168, 12915942 Closed in the default model.
MAR06022 | acetate [extracellular] + AKG [cytosol] -> acetate [cytosol] + AKG [extracellular] | several | - | SLC16A8 or SLC16A6 or SLC16A7 or SLC16A3 or SLC16A1 or SLC16A4 or SLC16A5 | 12739169 Closed in the default model.
MAR06001 | acetate [cytosol] + acetoacetate [extracellular] -> acetate [extracellular] + acetoacetate [cytosol] | several | - | SLC16A8 or SLC16A6 or SLC16A7 or SLC16A3 or SLC16A1 or SLC16A4 or SLC16A5 | 12739169 Closed in the default model.
MAR04934 | acetate [extracellular] + Na+ [extracellular] -> acetate [cytosol] + Na+ [cytosol] | several | - | - | 12107270, 12739169, 12829793, 17245649, 18375207, 8476015, 8557697, 9786900 Closed in the default model.
MAR06015 | acetate [cytosol] + pyruvate [extracellular] <-> acetate [extracellular] + pyruvate [cytosol] | several | - | SLC16A8 or SLC16A6 or SLC16A7 or SLC16A3 or SLC16A1 or SLC16A4 or SLC16A5 | 12739169
MAR04935 | acetate [extracellular] + H+ [extracellular] -> acetate [cytosol] + H+ [cytosol] | several | - | SLC16A8 or SLC16A6 or SLC16A7 or SLC16A3 or SLC16A1 or SLC16A4 or SLC16A5 | 12107270, 12739169, 12829793, 17173541, 17245649, 18305372, 18375207, 8476015, 8557697, 9651205, 9786900 Closed in the default model.
MAR06031 | acetate [cytosol] + formate [extracellular] -> acetate [extracellular] + formate [cytosol] | several | - | SLC16A8 or SLC16A6 or SLC16A7 or SLC16A3 or SLC16A1 or SLC16A4 or SLC16A5 | 12739169 Closed in the default model.
MAR06008 | 2-hydroxybutyrate [cytosol] + acetate [extracellular] -> 2-hydroxybutyrate [extracellular] + acetate [cytosol] | several | - | SLC16A8 or SLC16A6 or SLC16A7 or SLC16A3 or SLC16A1 or SLC16A4 or SLC16A5 | 12739169 Closed in the default model.
MAR06010 | 2-hydroxybutyrate [cytosol] + propanoate [extracellular] <-> 2-hydroxybutyrate [extracellular] + propanoate [cytosol] | several | - | SLC16A8 or SLC16A6 or SLC16A7 or SLC16A3 or SLC16A1 or SLC16A4 or SLC16A5 | 12739169
MAR06054 | (R)-3-hydroxybutanoate [cytosol] + 2-hydroxybutyrate [extracellular] -> (R)-3-hydroxybutanoate [extracellular] + 2-hydroxybutyrate [cytosol] | several | - | SLC16A8 or SLC16A6 or SLC16A7 or SLC16A3 or SLC16A1 or SLC16A4 or SLC16A5 | 12739169 Closed in the default model.
MAR05018 | (R)-3-hydroxybutanoate [extracellular] + H+ [extracellular] -> (R)-3-hydroxybutanoate [cytosol] + H+ [cytosol] | several | - | SLC16A8 or SLC16A6 or SLC16A7 or SLC16A3 or SLC16A1 or SLC16A4 or SLC16A5 | 12739169, 18305372 Closed in the default model.
MAR06021 | (R)-3-hydroxybutanoate [cytosol] + pyruvate [extracellular] -> (R)-3-hydroxybutanoate [extracellular] + pyruvate [cytosol] | several | - | SLC16A8 or SLC16A6 or SLC16A7 or SLC16A3 or SLC16A1 or SLC16A4 or SLC16A5 | 12739169 Closed in the default model.
MAR06041 | (R)-3-hydroxybutanoate [cytosol] + formate [extracellular] <-> (R)-3-hydroxybutanoate [extracellular] + formate [cytosol] | several | - | SLC16A8 or SLC16A6 or SLC16A7 or SLC16A3 or SLC16A1 or SLC16A4 or SLC16A5 | 12739169
MAR06016 | formate [cytosol] + pyruvate [extracellular] <-> formate [extracellular] + pyruvate [cytosol] | several | - | SLC16A8 or SLC16A6 or SLC16A7 or SLC16A3 or SLC16A1 or SLC16A4 or SLC16A5 | 12739169
MAR06002 | acetoacetate [cytosol] + formate [extracellular] -> acetoacetate [extracellular] + formate [cytosol] | several | - | SLC16A8 or SLC16A6 or SLC16A7 or SLC16A3 or SLC16A1 or SLC16A4 or SLC16A5 | 12739169 Closed in the default model.
MAR04976 | acetoacetate [extracellular] + H+ [extracellular] -> acetoacetate [cytosol] + H+ [cytosol] | several | - | SLC16A8 or SLC16A6 or SLC16A7 or SLC16A3 or SLC16A1 or SLC16A4 or SLC16A5 | 12107270, 12739169, 12829793, 17173541, 17245649, 18305372, 18375207, 8476015, 8557697, 9786900 Closed in the default model.
MAR06000 | acetoacetate [cytosol] + pyruvate [extracellular] -> acetoacetate [extracellular] + pyruvate [cytosol] | several | - | SLC16A8 or SLC16A6 or SLC16A7 or SLC16A3 or SLC16A1 or SLC16A4 or SLC16A5 | 12739169 Closed in the default model.
MAR06004 | acetoacetate [extracellular] + L-lactate [cytosol] -> acetoacetate [cytosol] + L-lactate [extracellular] | several | - | SLC16A8 or SLC16A6 or SLC16A7 or SLC16A3 or SLC16A1 or SLC16A4 or SLC16A5 | 12739169 Closed in the default model.
MAR06003 | acetoacetate [cytosol] + propanoate [extracellular] -> acetoacetate [extracellular] + propanoate [cytosol] | several | - | SLC16A8 or SLC16A6 or SLC16A7 or SLC16A3 or SLC16A1 or SLC16A4 or SLC16A5 | 12739169 Closed in the default model.
MAR06005 | acetoacetate [cytosol] + retinoate [extracellular] <-> acetoacetate [extracellular] + retinoate [cytosol] | several | - | SLC16A8 or SLC16A6 or SLC16A7 or SLC16A3 or SLC16A1 or SLC16A4 or SLC16A5 | 12739169
MAR06006 | 2-hydroxybutyrate [cytosol] + acetoacetate [extracellular] -> 2-hydroxybutyrate [extracellular] + acetoacetate [cytosol] | several | - | SLC16A8 or SLC16A6 or SLC16A7 or SLC16A3 or SLC16A1 or SLC16A4 or SLC16A5 | 12739169 Closed in the default model.
MAR08075 | 2-hydroxybutyrate [extracellular] + H+ [extracellular] -> 2-hydroxybutyrate [cytosol] + H+ [cytosol] | several | - | SLC16A7 or SLC16A3 or SLC16A1 | -
MAR06007 | 2-hydroxybutyrate [cytosol] + pyruvate [extracellular] -> 2-hydroxybutyrate [extracellular] + pyruvate [cytosol] | several | - | SLC16A8 or SLC16A6 or SLC16A7 or SLC16A3 or SLC16A1 or SLC16A4 or SLC16A5 | 12739169 Closed in the default model.
MAR06020 | pyruvate [cytosol] + retinoate [extracellular] -> pyruvate [extracellular] + retinoate [cytosol] | several | - | SLC16A8 or SLC16A6 or SLC16A7 or SLC16A3 or SLC16A1 or SLC16A4 or SLC16A5 | 12739169 Closed in the default model.
MAR04928 | H+ [extracellular] + pyruvate [extracellular] -> H+ [cytosol] + pyruvate [cytosol] | several | - | SLC16A8 or SLC16A6 or SLC16A7 or SLC16A3 or SLC16A1 or SLC16A4 or SLC16A5 | 12739169, 18305372 Closed in the default model.
MAR04926 | H+ [cytosol] + pyruvate [cytosol] -> H+ [mitochondria] + pyruvate [mitochondria] | several | - | MPC1 or MPC2 or MPC1L | 12739169, 18305372
MAR05426 | acetoacetate [cytosol] + pyruvate [mitochondria] -> acetoacetate [mitochondria] + pyruvate [cytosol] | several | - | - | - Closed in the default model.
MAR04930 | H+ [cytosol] + pyruvate [cytosol] <-> H+ [peroxisome] + pyruvate [peroxisome] | several | - | SLC16A8 or SLC16A6 or SLC16A7 or SLC16A3 or SLC16A1 or SLC16A4 or SLC16A5 | 12739169, 18305372
MAR06017 | propanoate [cytosol] + pyruvate [extracellular] -> propanoate [extracellular] + pyruvate [cytosol] | several | - | SLC16A8 or SLC16A6 or SLC16A7 or SLC16A3 or SLC16A1 or SLC16A4 or SLC16A5 | 12739169 Closed in the default model.
MAR06024 | AKG [cytosol] + propanoate [extracellular] -> AKG [extracellular] + propanoate [cytosol] | several | - | SLC16A8 or SLC16A6 or SLC16A7 or SLC16A3 or SLC16A1 or SLC16A4 or SLC16A5 | 12739169 Closed in the default model.
MAR06029 | (R)-3-hydroxybutanoate [cytosol] + AKG [extracellular] -> (R)-3-hydroxybutanoate [extracellular] + AKG [cytosol] | several | - | SLC16A8 or SLC16A6 or SLC16A7 or SLC16A3 or SLC16A1 or SLC16A4 or SLC16A5 | 12739169 Closed in the default model.
MAR06023 | AKG [cytosol] + formate [extracellular] -> AKG [extracellular] + formate [cytosol] | several | - | SLC16A8 or SLC16A6 or SLC16A7 or SLC16A3 or SLC16A1 or SLC16A4 or SLC16A5 | 12739169 Closed in the default model.
MAR06030 | 2-hydroxybutyrate [cytosol] + AKG [extracellular] -> 2-hydroxybutyrate [extracellular] + AKG [cytosol] | several | - | SLC16A8 or SLC16A6 or SLC16A7 or SLC16A3 or SLC16A1 or SLC16A4 or SLC16A5 | 12739169 Closed in the default model.
MAR06025 | acetoacetate [extracellular] + AKG [cytosol] -> acetoacetate [cytosol] + AKG [extracellular] | several | - | SLC16A8 or SLC16A6 or SLC16A7 or SLC16A3 or SLC16A1 or SLC16A4 or SLC16A5 | 12739169 Closed in the default model.
MAR06046 | acetoacetate [cytosol] + butyrate [extracellular] -> acetoacetate [extracellular] + butyrate [cytosol] | several | - | SLC16A8 or SLC16A6 or SLC16A7 or SLC16A3 or SLC16A1 or SLC16A4 or SLC16A5 | 12739169 Closed in the default model.
MAR06047 | (R)-3-hydroxybutanoate [cytosol] + acetoacetate [extracellular] -> (R)-3-hydroxybutanoate [extracellular] + acetoacetate [cytosol] | several | - | SLC16A8 or SLC16A6 or SLC16A7 or SLC16A3 or SLC16A1 or SLC16A4 or SLC16A5 | 12739169 Closed in the default model.
MAR04977 | acetoacetate [cytosol] + H+ [cytosol] -> acetoacetate [mitochondria] + H+ [mitochondria] | several | - | SLC16A1 | 12739169, 18305372
MAR00056: Acetoacetate Intracellular Transport Unknown Mechanism | acetoacetate [cytosol] <-> acetoacetate [peroxisome] | several | 2.3.1.16 | - | -
MAR06019 | butyrate [cytosol] + pyruvate [extracellular] -> butyrate [extracellular] + pyruvate [cytosol] | several | - | SLC16A8 or SLC16A6 or SLC16A7 or SLC16A3 or SLC16A1 or SLC16A4 or SLC16A5 | 12739169 Closed in the default model.
MAR00155 | butyrate [extracellular] -> butyrate [cytosol] | several | - | SLC27A6 or FABP3 or SLC27A1 or CD36 or SLC27A3 or FABP2 or FABP1 or FABP7 or FABP5 or SLC27A4 or FABP6 or FABP4 or FABP12 or FABP9 | - Closed in the default model.
MAR06039 | butyrate [cytosol] + formate [extracellular] -> butyrate [extracellular] + formate [cytosol] | several | - | SLC16A8 or SLC16A6 or SLC16A7 or SLC16A3 or SLC16A1 or SLC16A4 or SLC16A5 | 12739169 Closed in the default model.
MAR06012 | 2-hydroxybutyrate [cytosol] + butyrate [extracellular] -> 2-hydroxybutyrate [extracellular] + butyrate [cytosol] | several | - | SLC16A8 or SLC16A6 or SLC16A7 or SLC16A3 or SLC16A1 or SLC16A4 or SLC16A5 | 12739169 Closed in the default model.
MAR06043 | butyrate [cytosol] + propanoate [extracellular] -> butyrate [extracellular] + propanoate [cytosol] | several | - | SLC16A8 or SLC16A6 or SLC16A7 or SLC16A3 or SLC16A1 or SLC16A4 or SLC16A5 | 12739169 Closed in the default model.
MAR06027 | AKG [cytosol] + butyrate [extracellular] -> AKG [extracellular] + butyrate [cytosol] | several | - | SLC16A8 or SLC16A6 or SLC16A7 or SLC16A3 or SLC16A1 or SLC16A4 or SLC16A5 | 12739169 Closed in the default model.
MAR09967: Transport of 2-Oxoadipate by Alpha-Ketoglutarate Antiport | 2-oxoadipate [cytosol] + AKG [extracellular] -> AKG [cytosol] + 2-oxoadipate [extracellular] | several | 3.1.1.4 | - | - Closed in the default model.
MAR06026 | AKG [cytosol] + L-lactate [extracellular] -> AKG [extracellular] + L-lactate [cytosol] | several | - | SLC16A8 or SLC16A6 or SLC16A7 or SLC16A3 or SLC16A1 or SLC16A4 or SLC16A5 | 12739169 Closed in the default model.
MAR11223: Transport of Homovanillate by Oat3 | AKG [extracellular] + homovanillate [cytosol] <-> AKG [cytosol] + homovanillate [extracellular] | several | - | SLC22A8 | 11967025, 12679720, 21865262
MAR06028 | AKG [cytosol] + retinoate [extracellular] -> AKG [extracellular] + retinoate [cytosol] | several | - | SLC16A8 or SLC16A6 or SLC16A7 or SLC16A3 or SLC16A1 or SLC16A4 or SLC16A5 | 12739169 Closed in the default model.
MAR11518: Transport of 3-Hydroxy-Glutarate, Extracellular, Antiport | AKG [extracellular] + 3-Hydroxy-Glutarate [cytosol] -> AKG [cytosol] + 3-Hydroxy-Glutarate [extracellular] | several | - | SLC22A8 | - Closed in the default model.
MAR09623 | AKG [cytosol] + dehydroepiandrosterone sulfate [extracellular] -> AKG [extracellular] + dehydroepiandrosterone sulfate [cytosol] | several | - | SLC22A7 or SLC22A11 | - Closed in the default model.
MAR11731: Transport of 2-Hydroxy-Glutarate, Extracellular, Antiport | AKG [extracellular] + 2-Hydroxy-Glutarate [cytosol] -> AKG [cytosol] + 2-Hydroxy-Glutarate [extracellular] | several | - | SLC22A8 | - Closed in the default model.
MAR09624 | AKG [cytosol] + estrone 3-sulfate [extracellular] -> AKG [extracellular] + estrone 3-sulfate [cytosol] | several | - | SLC22A7 or SLC22A11 | - Closed in the default model.
MAR11734: Transport of Glutarate, Extracellular, Antiport | AKG [extracellular] + Glutarate [cytosol] -> AKG [cytosol] + Glutarate [extracellular] | several | - | SLC22A8 | - Closed in the default model.
MAR08022 | AKG [cytosol] + L-2-aminoadipate [mitochondria] -> AKG [mitochondria] + L-2-aminoadipate [cytosol] | several | - | SLC25A21 | - Closed in the default model.
MAR04237 | 2-oxoadipate [cytosol] + AKG [mitochondria] -> 2-oxoadipate [mitochondria] + AKG [cytosol] | several | - | SLC25A21 | 14598172 Closed in the default model.
MAR04851 | AKG [cytosol] + succinate [mitochondria] -> AKG [mitochondria] + succinate [cytosol] | several | - | SLC25A10 | 14598172, 17173541, 18406340, 10585886, 4424886, 4441366, 5099217, 8329439 Closed in the default model.
MAR04852 | AKG [cytosol] + malate [mitochondria] <-> AKG [mitochondria] + malate [cytosol] | several | - | SLC25A11 | 14598172, 17173541, 18406340, 10585886, 4424886, 4441366, 5099217, 8329439
MAR06286 | AKG [mitochondria] + citrate [cytosol] + H+ [cytosol] -> AKG [cytosol] + citrate [mitochondria] + H+ [mitochondria] | several | - | SLC25A1 | 14598172
MAR06330 | AKG [cytosol] + Pi [mitochondria] -> AKG [mitochondria] + Pi [cytosol] | several | - | SLC25A10 | 14598172, 10585886, 4424886, 4441366, 5099217, 8329439 Closed in the default model.
MAR06289 | AKG [mitochondria] + H+ [cytosol] + isocitrate [cytosol] -> AKG [cytosol] + H+ [mitochondria] + isocitrate [mitochondria] | several | - | SLC25A1 | 14598172
MAR06391 | AKG [cytosol] + GSH [mitochondria] <-> AKG [mitochondria] + GSH [cytosol] | several | - | SLC25A11 | 15845418
MAR06293 | AKG [mitochondria] + cis-aconitate [cytosol] + H+ [cytosol] -> AKG [cytosol] + cis-aconitate [mitochondria] + H+ [mitochondria] | several | - | SLC25A1 | 14598172
MAR00713 | AKG [cytosol] + isocitrate [peroxisome] -> AKG [peroxisome] + isocitrate [cytosol] | several | - | HIF1A | 16919238, 14598172, 18406340, 8132483, 16919238, 17173541
MAR04972 | citrate [cytosol] + isocitrate [mitochondria] <-> citrate [mitochondria] + isocitrate [cytosol] | several | - | SLC25A1 | 14598172
MAR04964 | citrate [mitochondria] + H+ [mitochondria] + malate [cytosol] -> citrate [cytosol] + H+ [cytosol] + malate [mitochondria] | several | - | SLC25A1 | 14598172, 18406340, 8132483, 16919238, 17173541
MAR04971 | citrate [mitochondria] + PEP [cytosol] <-> citrate [cytosol] + PEP [mitochondria] | several | - | SLC25A1 | 14598172
MAR06276 | cis-aconitate [cytosol] + citrate [mitochondria] <-> cis-aconitate [mitochondria] + citrate [cytosol] | several | - | SLC25A1 | 14598172
MAR06277 | cis-aconitate [cytosol] + isocitrate [mitochondria] <-> cis-aconitate [mitochondria] + isocitrate [cytosol] | several | - | SLC25A1 | 14598172
MAR06298 | cis-aconitate [mitochondria] + PEP [cytosol] <-> cis-aconitate [cytosol] + PEP [mitochondria] | several | - | SLC25A1 | 14598172
MAR06294 | cis-aconitate [cytosol] + H+ [cytosol] + succinate [mitochondria] -> cis-aconitate [mitochondria] + H+ [mitochondria] + succinate [cytosol] | several | - | SLC25A1 | 14598172
MAR02416: Mitochondrial Carrier (Mc) Tcdb:2.A.29.7.2 | AKG [cytosol] + cis-aconitate [mitochondria] <-> AKG [mitochondria] + cis-aconitate [cytosol] | several | - | SLC25A1 | 14598172, 16919238, 17173541, 18406340, 8132483
MAR02303: Mitochondrial Carrier (Mc) Tcdb:2.A.29.7.2 | AKG [cytosol] + isocitrate [mitochondria] <-> AKG [mitochondria] + isocitrate [cytosol] | several | - | SLC25A1 | 14598172, 16919238, 17173541, 18406340, 8132483
MAR02405: Mitochondrial Carrier (Mc) Tcdb:2.A.29.7.2 | AKG [cytosol] + citrate [mitochondria] <-> AKG [mitochondria] + citrate [cytosol] | several | - | SLC25A1 | 14598172, 16919238, 17173541, 18406340, 8132483
MAR06287 | citrate [cytosol] + H+ [cytosol] + succinate [mitochondria] -> citrate [mitochondria] + H+ [mitochondria] + succinate [cytosol] | several | - | SLC25A1 | 14598172